Fructose and mannose metabolism in Lachnoclostridium nov ERR1203968
Subsystem of AGORA2 Lachnoclostridium nov ERR1203968, a genome-scale metabolic model of Lachnoclostridium nov ERR1203968, version 2.01. It holds 5 reactions and 4 genes.
Reactions are grouped by the subsystem they have in other AGORA2 strains.

- D-Fructose 1-phosphate <=> Dihydroxyacetone phosphate + D-Glyceraldehyde in the cytoplasm. D-Fructose 1-Phosphate D-Glyceraldehyde-3-Phosphate-Lyase (EC 4.1.2.13), encoded by ERR1203968.contigs.RAST.CDS.691. Rhea 30854; KEGG R02568; MetaNetX MNXR99460.
- GTP + H+ + D-Mannose 1-phosphate => GDP-alpha-D-mannose(2-) + Diphosphate in the cytoplasm. mannose-1-phosphate guanylyltransferase (EC 2.7.7.13), encoded by ERR1203968.contigs.RAST.CDS.688. Rhea 15232; KEGG R00885; MetaNetX MNXR101375.
- D-Mannose 1-phosphate <=> D-Mannose 6-phosphate in the cytoplasm. Phosphomannomutase (EC 5.4.2.8), encoded by ERR1203968.contigs.RAST.CDS.688. Rhea 11143; KEGG R01818; MetaNetX MNXR101729.
- NAD+ + D-glucitol => D-Fructose + H+ + NADH in the cytoplasm. D-Sorbitol Dehydrogenase (D-Fructose Producing) (EC 1.1.1.14, 1.1.1.15), encoded by ERR1203968.contigs.RAST.CDS.609. KEGG R00875; MetaNetX MNXR104283.
- ATP + D-Fructose => ADP + D-Fructose 6-phosphate + H+ in the cytoplasm. Hexokinase (D-Fructose:ATP) (EC 2.7.1.1, 2.7.1.4), encoded by ERR1203968.contigs.RAST.CDS.3244. KEGG R00867; MetaNetX MNXR100614.